Valine, leucine and isoleucine biosynthesis in Campylobacter jejuni subsp. jejuni M129
Subsystem of 1349827.3 (emmamglass/PATHGENN), a genome-scale metabolic model of Campylobacter jejuni subsp. jejuni M129. It holds 16 reactions and 9 genes.
The model file names no subsystems; reactions are grouped by the subsystem or pathway that their identifiers have in BiGG, VMH, KEGG or MetaCyc, so a group may be only a fragment of its pathway.
Gene identifiers with a prefix, such as cjl:PJ17_09035, appear to be sequence matches in KEGG and can belong to other species.

reaction | equation | compartment | EC | gene rule | PMID
rxn33015_c: Isopropylmalate Isomerase | 3-Isopropylmalate ⇌ 2-Isopropylmaleate + H2O | cytosol | 4.2.1.33 | cje:Cj1716c or cjl:PJ17_09035 | -
rxn27543_c: Isopropylmalate Isomerase | 2-Isopropylmalate ⇌ H2O + 2-Isopropylmaleate | cytosol | 4.2.1.33 | cje:Cj1716c or cjl:PJ17_09035 | -
rxn32196_c: (R)-2-Methylmalate Hydro-Lyase | D-Citramalate ⇌ H2O + Citraconate | cytosol | 4.2.1.35 | cje:Cj1716c or cjl:PJ17_09035 | -
rxn33387_c: 2-methylmaleate hydratase | Citraconate + H2O ⇌ D-erythro-3-Methylmalate | cytosol | - | cje:Cj1716c or cjl:PJ17_09035 | -
rxn32091_c: (2R,3S)-3-methylmalate:NAD+ oxidoreductase | NAD + D-erythro-3-Methylmalate → NADH + CO2 + 2-Oxobutyrate | cytosol | 1.1.1.85 | cji:CJSA_1627 | -
rxn27667_c: Acetolactate Synthase | Pyruvate + H+ + 2-Oxobutyrate ⇌ CO2 + 2-Aceto-2-hydroxybutanoate | cytosol | 2.2.1.6 | cje:Cj0575 or cjl:PJ17_02780 | -
rxn32798_c: (S)-2-Aceto-2-hydroxybutanoate:NADP+ oxidoreductase (isomerizing) | 2-Aceto-2-hydroxybutanoate ⇌ (R)-3-Hydroxy-3-methyl-2-oxopentanoate | cytosol | 1.1.1.86, 5.4.99.3 | cjl:PJ17_03060 | -
rxn31982_c: (R)-2,3-Dihydroxy-3-methylpentanoate:NADP+ oxidoreductase | NADP + 2,3-Dihydroxy-3-methylvalerate ⇌ NADPH + H+ + (R)-3-Hydroxy-3-methyl-2-oxopentanoate | cytosol | 1.1.1.86 | cjl:PJ17_03060 | -
rxn27818_c: Dihydroxy-Acid Dehydratase | 2,3-Dihydroxy-3-methylvalerate → 3MOP + H2O | cytosol | 4.2.1.9 | cje:Cj0013 | -
rxn37956_c: (2R,3S)-3-isopropylmalate:NAD+ oxidoreductase | NAD + 3-Isopropylmalate ⇌ 2-isopropyl-3-oxosuccinate + NADH + H+ | cytosol | 1.1.1.85 | cji:CJSA_1627 | -
rxn31783_c: (R)-2,3-Dihydroxy-3-methylbutanoate:NADP+ oxidoreductase | NADP + 2,3-Dihydroxy-isovalerate ⇌ NADPH + H+ + 2-Oxo-3-hydroxyisovalerate | cytosol | 1.1.1.86 | cjl:PJ17_03060 | -
rxn32500_c: (S)-2-Acetolactate methylmutase | (2S)-2-hydroxy-2-methyl-3-oxobutanoate ⇌ 2-Oxo-3-hydroxyisovalerate | cytosol | 1.1.1.86, 5.4.99.3 | cjl:PJ17_03060 | -
rxn30334_c: (S)-2-acetolactate pyruvate-lyase (carboxylating) | 2 Pyruvate + H+ → CO2 + (2S)-2-hydroxy-2-methyl-3-oxobutanoate | cytosol | 2.2.1.6, 4.1.3.18 | cje:Cj0575 or cjl:PJ17_02780 | -
rxn35351_c: (R)-2,3-Dihydroxy-3-methylbutanoate:NADP+ oxidoreductase (isomerizing) | (2S)-2-hydroxy-2-methyl-3-oxobutanoate + NADPH + H+ ⇌ NADP + (2R)-2,3-dihydroxy-3-methylbutanoate | cytosol | 1.1.1.86 | cjl:PJ17_03060 | -
rxn35527_c: (R)-2,3-Dihydroxy-3-methylbutanoate hydro-lyase | (2R)-2,3-dihydroxy-3-methylbutanoate → 3-Methyl-2-oxobutanoate + H2O | cytosol | 4.2.1.9 | cje:Cj0013 | -
rxn30151_c: 2-Isopropylmalate Synthase | H2O + Acetyl-CoA + 3-Methyl-2-oxobutanoate → CoA + H+ + 2-Isopropylmalate | cytosol | 2.3.3.13, 4.1.3.12 | cjj:CJJ81176_0569 or cjl:PJ17_09045 | -

Genes: cje:Cj1716c, cjl:PJ17_09035, cje:Cj0013, cjj:CJJ81176_0569, cjl:PJ17_09045, cji:CJSA_1627, cjl:PJ17_03060, cje:Cj0575, cjl:PJ17_02780